GCA_000018045.1 (dienerlab/2026_strain_course), a genome-scale metabolic model of an organism or community that the file does not name: subsystems with one or two reactions (part 4 of 4)

1. Endotoxin Synthesis (lauroyl transferase), EC 2.3.1.241
   kdo2-lipid iva + Dodecanoyl-ACP => ACP + Lauroyl-KDO2-lipid IV(A)  (cytosol)
   Genes: CP000822_1_1522 or CP000822_1_1668 or CP000822_1_349
2. Endotoxin Synthesis (myristoyl transferase), EC 2.3.1.243
   Myristoyl-ACP + Lauroyl-KDO2-lipid IV(A) => ACP + kdo2-lipid a  (cytosol)
   Genes: CP000822_1_931
Subsystem: (Kdo)2-lipid A biosynthesis I

1. octanoyl-[acp]:protein N6-octanoyltransferase, EC 2.3.1.181
   Octanoyl-ACP + Apoprotein => H+ + ACP + Protein N6-(octanoyl)lysine  (cytosol)
   Genes: CP000822_1_2086
Subsystem: lipoate biosynthesis and incorporation III (Bacillus)

1. octanoyl-[acp]:protein N6-octanoyltransferase, EC 2.3.1.181
   Octanoyl-ACP + Apoprotein => H+ + ACP + Protein N6-(octanoyl)lysine  (cytosol)
   Genes: CP000822_1_2086
Subsystem: lipoate biosynthesis and incorporation I

1. rxn07875, EC 1.2.1.86
   H2O + NAD + Geranial <=> 2 H+ + NADH + Geranic acid  (cytosol)
   Genes: CP000822_1_1206 or CP000822_1_1231 or CP000822_1_2136 or CP000822_1_3338 or CP000822_1_3857 or CP000822_1_4186
Subsystem: beta myrcene degradation

1. UDP-N-acetyl-D-glucosamine:undecaprenyl-phosphate N-acetyl-D-glucosamine phosphotransferase, EC 2.7.8.33
   UDP-N-acetylglucosamine + Undecaprenylphosphate <=> UMP + Undecaprenyl diphospho N-acetyl-glucosamine  (cytosol)
   Genes: CP000822_1_104
Subsystem: Escherichia coli serotype O:86 O antigen biosynthesis

1. UDP-N-acetyl-D-glucosamine:undecaprenyl-phosphate N-acetyl-D-glucosamine phosphotransferase, EC 2.7.8.33
   UDP-N-acetylglucosamine + Undecaprenylphosphate <=> UMP + Undecaprenyl diphospho N-acetyl-glucosamine  (cytosol)
   Genes: CP000822_1_104
Subsystem: Escherichia coli serotype O:104 O antigen biosynthesis

1. UDP-N-acetyl-D-glucosamine:undecaprenyl-phosphate N-acetyl-D-glucosamine phosphotransferase, EC 2.7.8.33
   UDP-N-acetylglucosamine + Undecaprenylphosphate <=> UMP + Undecaprenyl diphospho N-acetyl-glucosamine  (cytosol)
   Genes: CP000822_1_104
Subsystem: Escherichia coli serotype O:9a O antigen biosynthesis

1. UDP-N-acetyl-D-glucosamine:undecaprenyl-phosphate N-acetyl-D-glucosamine phosphotransferase, EC 2.7.8.33
   UDP-N-acetylglucosamine + Undecaprenylphosphate <=> UMP + Undecaprenyl diphospho N-acetyl-glucosamine  (cytosol)
   Genes: CP000822_1_104
Subsystem: Escherichia coli serotype O:77/Salmonella enterica serotype O:6,14 O antigen biosynthesis

1. UDP-N-acetyl-D-glucosamine:undecaprenyl-phosphate N-acetyl-D-glucosamine phosphotransferase, EC 2.7.8.33
   UDP-N-acetylglucosamine + Undecaprenylphosphate <=> UMP + Undecaprenyl diphospho N-acetyl-glucosamine  (cytosol)
   Genes: CP000822_1_104
Subsystem: Salmonella enterica serotype O:18 O antigen biosynthesis

1. UDP-N-acetyl-D-glucosamine:undecaprenyl-phosphate N-acetyl-D-glucosamine phosphotransferase, EC 2.7.8.33
   UDP-N-acetylglucosamine + Undecaprenylphosphate <=> UMP + Undecaprenyl diphospho N-acetyl-glucosamine  (cytosol)
   Genes: CP000822_1_104
Subsystem: Salmonella enterica serotype O:6,7 O antigen biosynthesis

1. UDP-N-acetyl-D-glucosamine:undecaprenyl-phosphate N-acetyl-D-glucosamine phosphotransferase, EC 2.7.8.33
   UDP-N-acetylglucosamine + Undecaprenylphosphate <=> UMP + Undecaprenyl diphospho N-acetyl-glucosamine  (cytosol)
   Genes: CP000822_1_104
Subsystem: Escherichia coli serotype O:15 O antigen biosynthesis

1. UDP-N-acetyl-D-glucosamine:undecaprenyl-phosphate N-acetyl-D-glucosamine phosphotransferase, EC 2.7.8.33
   UDP-N-acetylglucosamine + Undecaprenylphosphate <=> UMP + Undecaprenyl diphospho N-acetyl-glucosamine  (cytosol)
   Genes: CP000822_1_104
Subsystem: Escherichia coli serotype O:7 O antigen biosynthesis

1. UDP-N-acetyl-D-glucosamine:undecaprenyl-phosphate N-acetyl-D-glucosamine phosphotransferase, EC 2.7.8.33
   UDP-N-acetylglucosamine + Undecaprenylphosphate <=> UMP + Undecaprenyl diphospho N-acetyl-glucosamine  (cytosol)
   Genes: CP000822_1_104
Subsystem: Escherichia coli serotype O:8 O antigen biosynthesis

1. UDP-N-acetyl-D-glucosamine:undecaprenyl-phosphate N-acetyl-D-glucosamine phosphotransferase, EC 2.7.8.33
   UDP-N-acetylglucosamine + Undecaprenylphosphate <=> UMP + Undecaprenyl diphospho N-acetyl-glucosamine  (cytosol)
   Genes: CP000822_1_104
Subsystem: Escherichia coli serotype O:55/Salmonella enterica serotype O:50 O antigen biosynthesis

1. UDP-N-acetyl-D-glucosamine:undecaprenyl-phosphate N-acetyl-D-glucosamine phosphotransferase, EC 2.7.8.33
   UDP-N-acetylglucosamine + Undecaprenylphosphate <=> UMP + Undecaprenyl diphospho N-acetyl-glucosamine  (cytosol)
   Genes: CP000822_1_104
Subsystem: Escherichia coli serotype O:56 O antigen biosynthesis

1. UDP-N-acetyl-D-glucosamine:undecaprenyl-phosphate N-acetyl-D-glucosamine phosphotransferase, EC 2.7.8.33
   UDP-N-acetylglucosamine + Undecaprenylphosphate <=> UMP + Undecaprenyl diphospho N-acetyl-glucosamine  (cytosol)
   Genes: CP000822_1_104
Subsystem: Escherichia coli serotype O:107 O antigen biosynthesis

1. UDP-N-acetyl-D-glucosamine:undecaprenyl-phosphate N-acetyl-D-glucosamine phosphotransferase, EC 2.7.8.33
   UDP-N-acetylglucosamine + Undecaprenylphosphate <=> UMP + Undecaprenyl diphospho N-acetyl-glucosamine  (cytosol)
   Genes: CP000822_1_104
Subsystem: Escherichia coli serotype O:117 O antigen biosynthesis

1. UDP-N-acetyl-D-glucosamine:undecaprenyl-phosphate N-acetyl-D-glucosamine phosphotransferase, EC 2.7.8.33
   UDP-N-acetylglucosamine + Undecaprenylphosphate <=> UMP + Undecaprenyl diphospho N-acetyl-glucosamine  (cytosol)
   Genes: CP000822_1_104
Subsystem: Escherichia coli serotype O:111/Salmonella enterica serotype O:35 O antigen biosynthesis

1. UDP-N-acetyl-D-glucosamine:undecaprenyl-phosphate N-acetyl-D-glucosamine phosphotransferase, EC 2.7.8.33
   UDP-N-acetylglucosamine + Undecaprenylphosphate <=> UMP + Undecaprenyl diphospho N-acetyl-glucosamine  (cytosol)
   Genes: CP000822_1_104
Subsystem: Escherichia coli serotype O:128 O antigen biosynthesis

1. UDP-N-acetyl-D-glucosamine:undecaprenyl-phosphate N-acetyl-D-glucosamine phosphotransferase, EC 2.7.8.33
   UDP-N-acetylglucosamine + Undecaprenylphosphate <=> UMP + Undecaprenyl diphospho N-acetyl-glucosamine  (cytosol)
   Genes: CP000822_1_104
Subsystem: Escherichia coli serotype O:157/Salmonella enterica serotype O:30 O antigen biosynthesis

1. UDP-N-acetyl-D-glucosamine:undecaprenyl-phosphate N-acetyl-D-glucosamine phosphotransferase, EC 2.7.8.33
   UDP-N-acetylglucosamine + Undecaprenylphosphate <=> UMP + Undecaprenyl diphospho N-acetyl-glucosamine  (cytosol)
   Genes: CP000822_1_104
Subsystem: Escherichia coli serotype O:152 O antigen biosynthesis

1. UDP-N-acetyl-D-glucosamine:undecaprenyl-phosphate N-acetyl-D-glucosamine phosphotransferase, EC 2.7.8.33
   UDP-N-acetylglucosamine + Undecaprenylphosphate <=> UMP + Undecaprenyl diphospho N-acetyl-glucosamine  (cytosol)
   Genes: CP000822_1_104
Subsystem: Salmonella enterica serotype O:13 O antigen biosynthesis

1. UDP-N-acetyl-D-glucosamine:undecaprenyl-phosphate N-acetyl-D-glucosamine phosphotransferase, EC 2.7.8.33
   UDP-N-acetylglucosamine + Undecaprenylphosphate <=> UMP + Undecaprenyl diphospho N-acetyl-glucosamine  (cytosol)
   Genes: CP000822_1_104
Subsystem: Escherichia coli serotype O:127 O antigen biosynthesis

1. UDP-N-acetyl-D-glucosamine:undecaprenyl-phosphate N-acetyl-D-glucosamine phosphotransferase, EC 2.7.8.33
   UDP-N-acetylglucosamine + Undecaprenylphosphate <=> UMP + Undecaprenyl diphospho N-acetyl-glucosamine  (cytosol)
   Genes: CP000822_1_104
Subsystem: Shigella boydii serotype 6 O antigen biosynthesis

1. UDP-N-acetyl-D-glucosamine:undecaprenyl-phosphate N-acetyl-D-glucosamine phosphotransferase, EC 2.7.8.33
   UDP-N-acetylglucosamine + Undecaprenylphosphate <=> UMP + Undecaprenyl diphospho N-acetyl-glucosamine  (cytosol)
   Genes: CP000822_1_104
Subsystem: Escherichia coli serotype O:169 O antigen biosynthesis

1. UDP-N-acetyl-D-glucosamine:undecaprenyl-phosphate N-acetyl-D-glucosamine phosphotransferase, EC 2.7.8.33
   UDP-N-acetylglucosamine + Undecaprenylphosphate <=> UMP + Undecaprenyl diphospho N-acetyl-glucosamine  (cytosol)
   Genes: CP000822_1_104
Subsystem: Escherichia coli serotype O:183/Shigella boydii serotype O:10 O antigen biosynthesis

1. UDP-N-acetyl-D-glucosamine:undecaprenyl-phosphate N-acetyl-D-glucosamine phosphotransferase, EC 2.7.8.33
   UDP-N-acetylglucosamine + Undecaprenylphosphate <=> UMP + Undecaprenyl diphospho N-acetyl-glucosamine  (cytosol)
   Genes: CP000822_1_104
Subsystem: Escherichia coli serotype O:21/Salmonella enterica serotype O:38 O antigen biosynthesis

1. UDP-N-acetyl-D-glucosamine:undecaprenyl-phosphate N-acetyl-D-glucosamine phosphotransferase, EC 2.7.8.33
   UDP-N-acetylglucosamine + Undecaprenylphosphate <=> UMP + Undecaprenyl diphospho N-acetyl-glucosamine  (cytosol)
   Genes: CP000822_1_104
Subsystem: Salmonella enterica serotype O:39 O antigen biosynthesis

1. UDP-N-acetyl-D-glucosamine:undecaprenyl-phosphate N-acetyl-D-glucosamine phosphotransferase, EC 2.7.8.33
   UDP-N-acetylglucosamine + Undecaprenylphosphate <=> UMP + Undecaprenyl diphospho N-acetyl-glucosamine  (cytosol)
   Genes: CP000822_1_104
Subsystem: Escherichia coli serotype O:71/Salmonella enterica serotype O:28ac O antigen biosynthesis

1. UDP-N-acetyl-D-glucosamine:undecaprenyl-phosphate N-acetyl-D-glucosamine phosphotransferase, EC 2.7.8.33
   UDP-N-acetylglucosamine + Undecaprenylphosphate <=> UMP + Undecaprenyl diphospho N-acetyl-glucosamine  (cytosol)
   Genes: CP000822_1_104
Subsystem: Escherichia coli serotype O:51/Salmonella enterica serotype O:57 O antigen biosynthesis

1. UDP-N-acetyl-D-glucosamine:undecaprenyl-phosphate N-acetyl-D-glucosamine phosphotransferase, EC 2.7.8.33
   UDP-N-acetylglucosamine + Undecaprenylphosphate <=> UMP + Undecaprenyl diphospho N-acetyl-glucosamine  (cytosol)
   Genes: CP000822_1_104
Subsystem: Escherichia coli serotype O:177 O antigen biosynthesis

1. UDP-N-acetyl-D-glucosamine:undecaprenyl-phosphate N-acetyl-D-glucosamine phosphotransferase, EC 2.7.8.33
   UDP-N-acetylglucosamine + Undecaprenylphosphate <=> UMP + Undecaprenyl diphospho N-acetyl-glucosamine  (cytosol)
   Genes: CP000822_1_104
Subsystem: Escherichia coli serotype O:9 O antigen biosynthesis

1. UDP-N-acetyl-D-glucosamine:undecaprenyl-phosphate N-acetyl-D-glucosamine phosphotransferase, EC 2.7.8.33
   UDP-N-acetylglucosamine + Undecaprenylphosphate <=> UMP + Undecaprenyl diphospho N-acetyl-glucosamine  (cytosol)
   Genes: CP000822_1_104
Subsystem: Escherichia coli serotype O:2 O antigen biosynthesis

1. UDP-N-acetyl-D-glucosamine:undecaprenyl-phosphate N-acetyl-D-glucosamine phosphotransferase, EC 2.7.8.33
   UDP-N-acetylglucosamine + Undecaprenylphosphate <=> UMP + Undecaprenyl diphospho N-acetyl-glucosamine  (cytosol)
   Genes: CP000822_1_104
Subsystem: Escherichia coli serotype O:50 O antigen biosynthesis

1. UDP-N-acetyl-D-glucosamine:undecaprenyl-phosphate N-acetyl-D-glucosamine phosphotransferase, EC 2.7.8.33
   UDP-N-acetylglucosamine + Undecaprenylphosphate <=> UMP + Undecaprenyl diphospho N-acetyl-glucosamine  (cytosol)
   Genes: CP000822_1_104
Subsystem: Escherichia coli serotype O:149/Shigella boydii serotype O1 O antigen biosynthesis

1. UDP-N-acetyl-D-glucosamine:undecaprenyl-phosphate N-acetyl-D-glucosamine phosphotransferase, EC 2.7.8.33
   UDP-N-acetylglucosamine + Undecaprenylphosphate <=> UMP + Undecaprenyl diphospho N-acetyl-glucosamine  (cytosol)
   Genes: CP000822_1_104
Subsystem: Escherichia coli serotype O:52 O antigen biosynthesis

1. UDP-N-acetyl-D-glucosamine:undecaprenyl-phosphate N-acetyl-D-glucosamine phosphotransferase, EC 2.7.8.33
   UDP-N-acetylglucosamine + Undecaprenylphosphate <=> UMP + Undecaprenyl diphospho N-acetyl-glucosamine  (cytosol)
   Genes: CP000822_1_104
Subsystem: Escherichia coli serotype O:49 O antigen biosynthesis

1. UDP-N-acetyl-D-glucosamine:undecaprenyl-phosphate N-acetyl-D-glucosamine phosphotransferase, EC 2.7.8.33
   UDP-N-acetylglucosamine + Undecaprenylphosphate <=> UMP + Undecaprenyl diphospho N-acetyl-glucosamine  (cytosol)
   Genes: CP000822_1_104
Subsystem: H. pylori 26695 O-antigen biosynthesis

1. L-alanyl-gamma-glutamate epimerase, EC 5.1.1.20
   L-alanine-D-glutamate <=> L-alanine-L-glutamate  (cytosol)
   Genes: CP000822_1_1167 or CP000822_1_209
Subsystem: nitrogen fixation I (ferredoxin)

1. L-alanyl-gamma-glutamate epimerase, EC 5.1.1.20
   L-alanine-D-glutamate <=> L-alanine-L-glutamate  (cytosol)
   Genes: CP000822_1_1167 or CP000822_1_209
Subsystem: nitrogen fixation II (flavodoxin)

1. 1,4-dihydroxy-2-naphthoate octaprenyltransferase, EC 2.5.1.74
   1-4-Dihydroxy-2-naphthoate + Farnesylfarnesylgeraniol => PPi + CO2 + 2-Demethylmenaquinol 8  (cytosol)
   Genes: CP000822_1_2548
2. 1-4-dihydroxy-2-naphthoate-hexaprenyltransferase, EC 2.5.1.74
   1-4-Dihydroxy-2-naphthoate + all-trans-Hexaprenyl diphosphate => PPi + CO2 + 2-[(2E,6E,10E,14E,18E)-3,7,11,15,19,23-hexamethyltetracosa-2,6,10,14,18,22-hexaen-1-yl]naphthalene-1,4-diol  (cytosol)
   Genes: CP000822_1_2548
Subsystem: demethylmenaquinol-9 biosynthesis

1. 1,4-dihydroxy-2-naphthoate octaprenyltransferase, EC 2.5.1.74
   1-4-Dihydroxy-2-naphthoate + Farnesylfarnesylgeraniol => PPi + CO2 + 2-Demethylmenaquinol 8  (cytosol)
   Genes: CP000822_1_2548
2. 1-4-dihydroxy-2-naphthoate-hexaprenyltransferase, EC 2.5.1.74
   1-4-Dihydroxy-2-naphthoate + all-trans-Hexaprenyl diphosphate => PPi + CO2 + 2-[(2E,6E,10E,14E,18E)-3,7,11,15,19,23-hexamethyltetracosa-2,6,10,14,18,22-hexaen-1-yl]naphthalene-1,4-diol  (cytosol)
   Genes: CP000822_1_2548
Subsystem: demethylmenaquinol-8 biosynthesis I

1. 1,4-dihydroxy-2-naphthoate octaprenyltransferase, EC 2.5.1.74
   1-4-Dihydroxy-2-naphthoate + Farnesylfarnesylgeraniol => PPi + CO2 + 2-Demethylmenaquinol 8  (cytosol)
   Genes: CP000822_1_2548
2. 1-4-dihydroxy-2-naphthoate-hexaprenyltransferase, EC 2.5.1.74
   1-4-Dihydroxy-2-naphthoate + all-trans-Hexaprenyl diphosphate => PPi + CO2 + 2-[(2E,6E,10E,14E,18E)-3,7,11,15,19,23-hexamethyltetracosa-2,6,10,14,18,22-hexaen-1-yl]naphthalene-1,4-diol  (cytosol)
   Genes: CP000822_1_2548
Subsystem: demethylmenaquinol-6 biosynthesis I

1. 1,4-dihydroxy-2-naphthoate octaprenyltransferase, EC 2.5.1.74
   1-4-Dihydroxy-2-naphthoate + Farnesylfarnesylgeraniol => PPi + CO2 + 2-Demethylmenaquinol 8  (cytosol)
   Genes: CP000822_1_2548
2. 1-4-dihydroxy-2-naphthoate-hexaprenyltransferase, EC 2.5.1.74
   1-4-Dihydroxy-2-naphthoate + all-trans-Hexaprenyl diphosphate => PPi + CO2 + 2-[(2E,6E,10E,14E,18E)-3,7,11,15,19,23-hexamethyltetracosa-2,6,10,14,18,22-hexaen-1-yl]naphthalene-1,4-diol  (cytosol)
   Genes: CP000822_1_2548
Subsystem: demethylmenaquinol-4 biosynthesis

1. Formate-hydrogen lyase
   H+ + Formate => CO2 + H2  (cytosol)
   Genes: CP000822_1_3394 and CP000822_1_3396 and CP000822_1_3397 and CP000822_1_3398 and CP000822_1_3399
Subsystem: hydrogen production V

1. 2-O-(6-phospho-alpha-D-mannosyl)-D-glycerate 6-phosphomannohydrolase, EC 3.2.1.170
   H2O + 2(alpha-D-Mannosyl-6-phosphate)-D-glycerate => H+ + D-mannose-6-phosphate + Glycerate  (cytosol)
   Genes: CP000822_1_1993 or CP000822_1_2977
2. ATP:(R)-glycerate 2-phosphotransferase, EC 2.7.1.165
   ATP + Glycerate => H+ + ADP + 2-Phospho-D-glycerate  (cytosol)
   Genes: CP000822_1_3452 or CP000822_1_3759
Subsystem: 2-O-alpha-mannosyl-D-glycerate degradation

1. Glycolate oxidase, EC 1.1.99.14
   Glycolate + Ubiquinone-8 => Glyoxalate + Ubiquinol-8  (cytosol)
2. Glycolate:(FAD) 2-oxidoreductase, EC 1.1.99.14
   H+ + FAD + Glycolate => Glyoxalate + FADH2  (cytosol)
Subsystem: glycolate and glyoxylate degradation III

1. beta-ketoacyl-ACP synthase (2), EC 2.3.1.180
   H+ + Acetyl-CoA + Malonyl-acyl-carrierprotein- => CO2 + CoA + Acetoacetyl-ACP  (cytosol)
   Genes: CP000822_1_1632
Subsystem: creatinine degradation III

1. malonyl-[acyl-carrier-protein] carboxy-lyase, EC 2.3.1.-, 2.3.1.41, 4.1.1.-
   H+ + Malonyl-acyl-carrierprotein- => CO2 + Acetyl-ACP  (cytosol)
   Genes: CP000822_1_3957 or CP000822_1_3958
2. acetyl-[acyl-carrier-protein]: malonateS-[acyl-carrier-protein]transferase, EC 2.3.1.187
   Acetyl-ACP + Malonate <=> Acetate + Malonyl-acyl-carrierprotein-  (cytosol)
   Genes: CP000822_1_3961
Subsystem: malonate degradation I (biotin-independent)

1. Nucleoside triphosphate pyrophosphorylase (dttp), EC 3.6.1.55
   H2O + TTP => PPi + 2 H+ + dTMP  (cytosol)
   Genes: CP000822_1_2725
Subsystem: CMP-pseudaminate biosynthesis

1. Nucleoside triphosphate pyrophosphorylase (dttp), EC 3.6.1.55
   H2O + TTP => PPi + 2 H+ + dTMP  (cytosol)
   Genes: CP000822_1_2725
Subsystem: 8-oxo-(d)GTP detoxification I

1. (2E,6E)-farnesyl-diphosphate:isopentenyl-diphosphate farnesyltranstransferase (adding 5 isopentenyl units), EC 2.5.1.90
   5 Isopentenyldiphosphate + Farnesyldiphosphate => 5 PPi + 5 H+ + Farnesylfarnesylgeraniol  (cytosol)
   Genes: CP000822_1_3811
Subsystem: octaprenyl diphosphate biosynthesis

1. pyruvic (cytochrome b1) dehydrogenase, EC 1.2.5.1
   H2O + Pyruvate + Ubiquinone-8 => CO2 + Acetate + Ubiquinol-8  (cytosol)
   Genes: CP000822_1_1826 or CP000822_1_2746
2. ubiquinol oxidase (H+-transporting), EC 7.1.1.3
   5 H+ [cytosol] + O2 [cytosol] + 2 Ubiquinol-8 [cytosol] => 2 H2O [cytosol] + 5 H+ [extracellular space] + 2 Ubiquinone-8 [cytosol]
   Genes: (CP000822_1_1026 or CP000822_1_1992 or CP000822_1_2267) and CP000822_1_1991
Subsystem: pyruvate to cytochrome bo oxidase electron transfer

1. pyruvic (cytochrome b1) dehydrogenase, EC 1.2.5.1
   H2O + Pyruvate + Ubiquinone-8 => CO2 + Acetate + Ubiquinol-8  (cytosol)
   Genes: CP000822_1_1826 or CP000822_1_2746
2. ubiquinol oxidase, EC 7.1.1.7
   4 H+ [cytosol] + O2 [cytosol] + 2 Ubiquinol-8 [cytosol] => 2 H2O [cytosol] + 4 H+ [extracellular space] + 2 Ubiquinone-8 [cytosol]
   Genes: (CP000822_1_1026 or CP000822_1_1992) and CP000822_1_1991
Subsystem: pyruvate to cytochrome bd oxidase electron transfer

1. ATP:3'-dephospho-CoA 5-triphosphoribosyltransferase, EC 2.4.2.52
   ATP + Dephospho-CoA <=> Adenine + 2'-(5''-triphosphoribosyl)-3'-dephospho-CoA  (cytosol)
   Genes: CP000822_1_2102 or CP000822_1_3960
Subsystem: malonate decarboxylase activation

1. (2E,6E)-farnesyl-diphosphate:isopentenyl-diphosphate farnesyltranstransferase (adding 7 isopentenyl units), EC 2.5.1.91
   7 Isopentenyldiphosphate + Farnesyldiphosphate => 7 PPi + 7 H+ + all trans Decaprenyl diphosphate  (cytosol)
   Genes: CP000822_1_3811
Subsystem: all-trans-decaprenyl diphosphate biosynthesis

1. rxn11040, EC 1.1.1.44
   NAD + 6-Phospho-D-gluconate => CO2 + NADH + D-Ribulose5-phosphate  (cytosol)
   Genes: CP000822_1_629
Subsystem: L-arginine degradation VII (arginase 3 pathway)

1. rxn11040, EC 1.1.1.44
   NAD + 6-Phospho-D-gluconate => CO2 + NADH + D-Ribulose5-phosphate  (cytosol)
   Genes: CP000822_1_629
Subsystem: L-ornithine degradation I (L-proline biosynthesis)

1. rxn11040, EC 1.1.1.44
   NAD + 6-Phospho-D-gluconate => CO2 + NADH + D-Ribulose5-phosphate  (cytosol)
   Genes: CP000822_1_629
Subsystem: L-proline biosynthesis II (from arginine)

1. malolactic enzyme, EC 4.1.1.101
   H+ + L-Malate => CO2 + L-Lactate  (cytosol)
   Genes: CP000822_1_1263 or CP000822_1_274 or CP000822_1_3095
Subsystem: L-malate degradation I

1. NarA, EC 1.7.5.1
   Nitrate + Ubiquinol-8 => H2O + Nitrite + Ubiquinone-8  (cytosol)
   Genes: (CP000822_1_1090 or CP000822_1_1252) and (CP000822_1_1091 or CP000822_1_1251) and (CP000822_1_1093 or CP000822_1_1249)
Subsystem: nitrate reduction I (denitrification)

1. NarA, EC 1.7.5.1
   Nitrate + Ubiquinol-8 => H2O + Nitrite + Ubiquinone-8  (cytosol)
   Genes: (CP000822_1_1090 or CP000822_1_1252) and (CP000822_1_1091 or CP000822_1_1251) and (CP000822_1_1093 or CP000822_1_1249)
Subsystem: nitrate reduction VII (denitrification)

1. NarA, EC 1.7.5.1
   Nitrate + Ubiquinol-8 => H2O + Nitrite + Ubiquinone-8  (cytosol)
   Genes: (CP000822_1_1090 or CP000822_1_1252) and (CP000822_1_1091 or CP000822_1_1251) and (CP000822_1_1093 or CP000822_1_1249)
Subsystem: nitrate reduction III (dissimilatory)

1. NarA, EC 1.7.5.1
   Nitrate + Ubiquinol-8 => H2O + Nitrite + Ubiquinone-8  (cytosol)
   Genes: (CP000822_1_1090 or CP000822_1_1252) and (CP000822_1_1091 or CP000822_1_1251) and (CP000822_1_1093 or CP000822_1_1249)
Subsystem: nitrate reduction VIII (dissimilatory)

1. (R)-4'-Phosphopantothenate:L-cysteine ligase, EC 6.3.2.5
   ATP + L-Cysteine + 4-phosphopantothenate => PPi + 2 H+ + AMP + (R)-4'-Phosphopantothenoyl-L-cysteine  (cytosol)
   Genes: CP000822_1_4231
Subsystem: taurine biosynthesis II

1. 1-hydroxyphenazine synthase, EC 4.1.3.34
   H+ + O2 + NADH + phenazine-1-carboxylic acid <=> H2O + CO2 + NAD + 1-hydroxyphenazine  (cytosol)
   Genes: (CP000822_1_2099 and CP000822_1_2100) or CP000822_1_2783
Subsystem: 4-toluenecarboxylate degradation

1. phenazine-1-carboxylic acid synthesis, step 2, EC 1.1.1.399
   H2O + 2-amino-2-deoxyisochorismic acid => H+ + Pyruvate + trans-2,3-dihydro-3-hydroxyanthranilic acid  (cytosol)
   Genes: CP000822_1_2120 or CP000822_1_3553 or CP000822_1_4024
Subsystem: phenazine-1-carboxylate biosynthesis

1. phenazine-1-carboxylic acid synthesis, step 2, EC 1.1.1.399
   H2O + 2-amino-2-deoxyisochorismic acid => H+ + Pyruvate + trans-2,3-dihydro-3-hydroxyanthranilic acid  (cytosol)
   Genes: CP000822_1_2120 or CP000822_1_3553 or CP000822_1_4024
Subsystem: validamycin biosynthesis

1. phenazine-1-carboxylic acid synthesis, step 2, EC 1.1.1.399
   H2O + 2-amino-2-deoxyisochorismic acid => H+ + Pyruvate + trans-2,3-dihydro-3-hydroxyanthranilic acid  (cytosol)
   Genes: CP000822_1_2120 or CP000822_1_3553 or CP000822_1_4024
Subsystem: L-rhamnose degradation III

1. phenazine-1-carboxylic acid synthesis, step 2, EC 1.1.1.399
   H2O + 2-amino-2-deoxyisochorismic acid => H+ + Pyruvate + trans-2,3-dihydro-3-hydroxyanthranilic acid  (cytosol)
   Genes: CP000822_1_2120 or CP000822_1_3553 or CP000822_1_4024
Subsystem: D-threitol degradation

1. phenazine-1-carboxylic acid synthesis, step 2, EC 1.1.1.399
   H2O + 2-amino-2-deoxyisochorismic acid => H+ + Pyruvate + trans-2,3-dihydro-3-hydroxyanthranilic acid  (cytosol)
   Genes: CP000822_1_2120 or CP000822_1_3553 or CP000822_1_4024
Subsystem: L-threitol degradation

1. phenazine-1-carboxylic acid synthesis, step 2, EC 1.1.1.399
   H2O + 2-amino-2-deoxyisochorismic acid => H+ + Pyruvate + trans-2,3-dihydro-3-hydroxyanthranilic acid  (cytosol)
   Genes: CP000822_1_2120 or CP000822_1_3553 or CP000822_1_4024
Subsystem: erythritol degradation II

1. phenazine-1-carboxylic acid synthesis, step 2, EC 1.1.1.399
   H2O + 2-amino-2-deoxyisochorismic acid => H+ + Pyruvate + trans-2,3-dihydro-3-hydroxyanthranilic acid  (cytosol)
   Genes: CP000822_1_2120 or CP000822_1_3553 or CP000822_1_4024
Subsystem: erythritol degradation I

1. phenazine-1-carboxylic acid synthesis, step 2, EC 1.1.1.399
   H2O + 2-amino-2-deoxyisochorismic acid => H+ + Pyruvate + trans-2,3-dihydro-3-hydroxyanthranilic acid  (cytosol)
   Genes: CP000822_1_2120 or CP000822_1_3553 or CP000822_1_4024
Subsystem: D-apionate degradation II (RLP decarboxylase)

1. phenazine-1-carboxylic acid synthesis, step 2, EC 1.1.1.399
   H2O + 2-amino-2-deoxyisochorismic acid => H+ + Pyruvate + trans-2,3-dihydro-3-hydroxyanthranilic acid  (cytosol)
   Genes: CP000822_1_2120 or CP000822_1_3553 or CP000822_1_4024
Subsystem: D-apionate degradation I (xylose isomerase family decarboxylase)

1. phenazine-1-carboxylic acid synthesis, step 2, EC 1.1.1.399
   H2O + 2-amino-2-deoxyisochorismic acid => H+ + Pyruvate + trans-2,3-dihydro-3-hydroxyanthranilic acid  (cytosol)
   Genes: CP000822_1_2120 or CP000822_1_3553 or CP000822_1_4024
Subsystem: diazepinomicin biosynthesis

1. acetyl-[acyl-carrier-protein]: malonateS-[acyl-carrier-protein]transferase, EC 2.3.1.187
   Acetyl-ACP + Malonate <=> Acetate + Malonyl-acyl-carrierprotein-  (cytosol)
   Genes: CP000822_1_3961
Subsystem: malonate degradation II (biotin-dependent)

1. L-methionine:2-oxo-acid aminotransferase, EC 2.6.1.88
   L-Methionine + 2-Oxo acid <=> H+ + 4-methylthio 2-oxobutyrate + L-Amino acid  (cytosol)
   Genes: CP000822_1_1771 or CP000822_1_2114 or CP000822_1_3212 or CP000822_1_348
Subsystem: dimethylsulfoniopropanoate biosynthesis III (algae and phytoplankton)

1. UDP-glucose:1,4-beta-D-glucan 4-beta-D-glucosyltransferase, EC 2.4.1.12
   UDP-glucose => UDP + Cellulose  (cytosol)
   Genes: CP000822_1_4130 or CP000822_1_4131
Subsystem: cellulose biosynthesis

1. ADP-dependent NAD(P)H-hydrate dehydratase, EC 4.2.1.136
   ADP + (6S)-6-beta-Hydroxy-1,4,5,6-tetrahydronicotinamide-adenine dinucleotide 2'-phosphate => Phosphate + 3 H+ + AMP + NADPH  (cytosol)
   Genes: CP000822_1_3053
2. ADP-dependent NAD(P)H-hydrate dehydratase, EC 4.2.1.136
   ADP + (6S)-6-beta-Hydroxy-1,4,5,6-tetrahydronicotinamide-adenine dinucleotide => Phosphate + 2 H+ + NADH + AMP  (cytosol)
   Genes: CP000822_1_3053
Subsystem: NADH repair (prokaryotes)

1. ADP-dependent NAD(P)H-hydrate dehydratase, EC 4.2.1.136
   ADP + (6S)-6-beta-Hydroxy-1,4,5,6-tetrahydronicotinamide-adenine dinucleotide 2'-phosphate => Phosphate + 3 H+ + AMP + NADPH  (cytosol)
   Genes: CP000822_1_3053
2. ADP-dependent NAD(P)H-hydrate dehydratase, EC 4.2.1.136
   ADP + (6S)-6-beta-Hydroxy-1,4,5,6-tetrahydronicotinamide-adenine dinucleotide => Phosphate + 2 H+ + NADH + AMP  (cytosol)
   Genes: CP000822_1_3053
Subsystem: NADPH repair (prokaryotes)

1. RXN-2102, EC 3.1.1.11
   3 H2O + Methylesterified-homogalacturonan-c0 => 3 H+ + 3 Methanol + 1-4-alpha-D-galacturonosyl  (cytosol)
   Genes: CP000822_1_1955
Subsystem: pectin degradation I

1. RXN-9739, EC 1.6.98.-
   H+ + NADH + DMSO => H2O + NAD + Methyl sulfide  (cytosol)
   Genes: (CP000822_1_1091 or CP000822_1_1251) and (CP000822_1_1320 or CP000822_1_1321 or CP000822_1_1517 or CP000822_1_1801 or CP000822_1_4151) and (CP000822_1_1322 or CP000822_1_1800) and (CP000822_1_1323 or CP000822_1_1799)
Subsystem: dimethyl sulfoxide degradation

1. RXN-9787, EC 2.8.1.7
   L-Cysteine + a [ThiI sulfur-carrier protein]-L-cysteine => L-Alanine + a ThiI persulfide  (cytosol)
   Genes: CP000822_1_1423 or CP000822_1_209 or CP000822_1_3476
2. RXN-9788, EC 2.8.1.7
   2 Reducedferredoxin + a ThiI persulfide + Adenylated-ThiS-Proteins => AMP + 2 Oxidizedferredoxin + a [ThiI sulfur-carrier protein]-L-cysteine + C-terminal Gly-NH-CH(2)-C(O)SH residue  (cytosol)
   Genes: CP000822_1_1423 or CP000822_1_209 or CP000822_1_3476
Subsystem: [2Fe-2S] iron-sulfur cluster biosynthesis

1. RXN-9787, EC 2.8.1.7
   L-Cysteine + a [ThiI sulfur-carrier protein]-L-cysteine => L-Alanine + a ThiI persulfide  (cytosol)
   Genes: CP000822_1_1423 or CP000822_1_209 or CP000822_1_3476
2. RXN-9788, EC 2.8.1.7
   2 Reducedferredoxin + a ThiI persulfide + Adenylated-ThiS-Proteins => AMP + 2 Oxidizedferredoxin + a [ThiI sulfur-carrier protein]-L-cysteine + C-terminal Gly-NH-CH(2)-C(O)SH residue  (cytosol)
   Genes: CP000822_1_1423 or CP000822_1_209 or CP000822_1_3476
Subsystem: bis(guanylyl molybdopterin) cofactor sulfurylation

1. RXN-9787, EC 2.8.1.7
   L-Cysteine + a [ThiI sulfur-carrier protein]-L-cysteine => L-Alanine + a ThiI persulfide  (cytosol)
   Genes: CP000822_1_1423 or CP000822_1_209 or CP000822_1_3476
2. RXN-9788, EC 2.8.1.7
   2 Reducedferredoxin + a ThiI persulfide + Adenylated-ThiS-Proteins => AMP + 2 Oxidizedferredoxin + a [ThiI sulfur-carrier protein]-L-cysteine + C-terminal Gly-NH-CH(2)-C(O)SH residue  (cytosol)
   Genes: CP000822_1_1423 or CP000822_1_209 or CP000822_1_3476
Subsystem: cytidylyl molybdenum cofactor sulfurylation

1. RXN-9787, EC 2.8.1.7
   L-Cysteine + a [ThiI sulfur-carrier protein]-L-cysteine => L-Alanine + a ThiI persulfide  (cytosol)
   Genes: CP000822_1_1423 or CP000822_1_209 or CP000822_1_3476
2. RXN-9788, EC 2.8.1.7
   2 Reducedferredoxin + a ThiI persulfide + Adenylated-ThiS-Proteins => AMP + 2 Oxidizedferredoxin + a [ThiI sulfur-carrier protein]-L-cysteine + C-terminal Gly-NH-CH(2)-C(O)SH residue  (cytosol)
   Genes: CP000822_1_1423 or CP000822_1_209 or CP000822_1_3476
Subsystem: L-alanine biosynthesis III

1. myo-Inositol Synthesis, EC 3.1.3.25
   H2O + D-glucose-6-phosphate => Phosphate + L-Inositol  (cytosol)
   Genes: CP000822_1_206
Subsystem: phosphatidylinositol biosynthesis I (bacteria)

1. myo-Inositol Synthesis, EC 3.1.3.25
   H2O + D-glucose-6-phosphate => Phosphate + L-Inositol  (cytosol)
   Genes: CP000822_1_206
Subsystem: di-myo-inositol phosphate biosynthesis

1. myo-Inositol Synthesis, EC 3.1.3.25
   H2O + D-glucose-6-phosphate => Phosphate + L-Inositol  (cytosol)
   Genes: CP000822_1_206
Subsystem: mycothiol biosynthesis

1. cytochrome c oxidase Complex IV, EC 7.1.1.9
   8 H+ [cytosol] + O2 [cytosol] + 4 Cytochrome c2+ [cytosol] => 2 H2O [cytosol] + 4 Cytochrome c3+ [cytosol] + 4 H+ [extracellular space]
   Genes: CP000822_1_2266 and CP000822_1_2267
Subsystem: arsenite oxidation I (respiratory)

1. cytochrome c oxidase Complex IV, EC 7.1.1.9
   8 H+ [cytosol] + O2 [cytosol] + 4 Cytochrome c2+ [cytosol] => 2 H2O [cytosol] + 4 Cytochrome c3+ [cytosol] + 4 H+ [extracellular space]
   Genes: CP000822_1_2266 and CP000822_1_2267
Subsystem: arsenite to oxygen electron transfer (via azurin)

1. cytochrome c oxidase Complex IV, EC 7.1.1.9
   8 H+ [cytosol] + O2 [cytosol] + 4 Cytochrome c2+ [cytosol] => 2 H2O [cytosol] + 4 Cytochrome c3+ [cytosol] + 4 H+ [extracellular space]
   Genes: CP000822_1_2266 and CP000822_1_2267
Subsystem: PWY1

1. choline trimethylamine-lyase (acetaldehyde-forming), EC 4.3.99.4
   Choline => Acetaldehyde + (CH3)3N  (cytosol)
   Genes: CP000822_1_1891 or CP000822_1_2529
Subsystem: choline degradation III

1. 5-hydroxybenzimidazole synthase, EC 4.1.99.23
   NADH + S-Adenosyl-L-methionine + AIR => Phosphate + H+ + NH3 + NAD + L-Methionine + Formate + 5'-Deoxyadenosine + 5-hydroxybenzimidazole  (cytosol)
   Genes: CP000822_1_2491
Subsystem: 5,6-dimethylbenzimidazole biosynthesis II (anaerobic)

1. 5-hydroxybenzimidazole synthase, EC 4.1.99.23
   NADH + S-Adenosyl-L-methionine + AIR => Phosphate + H+ + NH3 + NAD + L-Methionine + Formate + 5'-Deoxyadenosine + 5-hydroxybenzimidazole  (cytosol)
   Genes: CP000822_1_2491
Subsystem: PWY-8095

1. 5-hydroxybenzimidazole synthase, EC 4.1.99.23
   NADH + S-Adenosyl-L-methionine + AIR => Phosphate + H+ + NH3 + NAD + L-Methionine + Formate + 5'-Deoxyadenosine + 5-hydroxybenzimidazole  (cytosol)
   Genes: CP000822_1_2491
Subsystem: PWY-8096

1. 5-hydroxybenzimidazole synthase, EC 4.1.99.23
   NADH + S-Adenosyl-L-methionine + AIR => Phosphate + H+ + NH3 + NAD + L-Methionine + Formate + 5'-Deoxyadenosine + 5-hydroxybenzimidazole  (cytosol)
   Genes: CP000822_1_2491
Subsystem: PWY-8097

1. 2-iminopropanoate deaminase, EC 3.5.99.10
   H2O + 2-iminiopropanoate => Pyruvate + NH3  (cytosol)
Subsystem: PWY-8431

1. sulfoquinovosidase, EC 3.2.1.199
   H2O + 1-(6-sulfo-alpha-D-quinovosyl)glycerol => Glycerol + 6-deoxy-6-sulfo-D-glucopyranose  (cytosol)
   Genes: CP000822_1_2606
Subsystem: sulfoquinovosyl diacylglycerides and sulfoquinovosyl glycerol degradation

1. sulfoquinovose isomerase, EC 5.3.1.31
   6-deoxy-6-sulfo-D-glucopyranose <=> 6-deoxy-6-sulfo-D-fructofuranose  (cytosol)
   Genes: CP000822_1_2605
Subsystem: sulfoquinovose degradation III

1. sulfoquinovose isomerase, EC 5.3.1.31
   6-deoxy-6-sulfo-D-glucopyranose <=> 6-deoxy-6-sulfo-D-fructofuranose  (cytosol)
   Genes: CP000822_1_2605
Subsystem: sulfoquinovose degradation V

1. Na(+)-translocating ferredoxin:NAD(+) oxidoreductase complex
   H+ [cytosol] + NAD [cytosol] + 2 Na+ [cytosol] + 2 Reducedferredoxin [cytosol] => NADH [cytosol] + 2 Na+ [extracellular space] + 2 Oxidizedferredoxin [cytosol]
   Genes: CP000822_1_1361 and CP000822_1_1363 and CP000822_1_1364
Subsystem: NA-TRANSLOCATING-RNF

1. Extracellular xylooligosaccharide degradation, EC 3.2.1.37
   9 H2O + Xylan-b-1-4-e0 => 10 Xylose  (extracellular space)
   Genes: CP000822_1_241 or CP000822_1_3543 or CP000822_1_551
Subsystem: (1,4)-beta-D-xylan degradation

1. debranching enzyme, glycogen α-1,6-glucanohydrolase, EC 3.2.1.68
   H2O + Glycogen => Maltose + Amylotriose  (extracellular space)
   Genes: CP000822_1_4028
Subsystem: trehalose biosynthesis V

1. ubiquinol oxidase (H+-transporting), EC 7.1.1.3
   5 H+ [cytosol] + O2 [cytosol] + 2 Ubiquinol-8 [cytosol] => 2 H2O [cytosol] + 5 H+ [extracellular space] + 2 Ubiquinone-8 [cytosol]
   Genes: (CP000822_1_1026 or CP000822_1_1992 or CP000822_1_2267) and CP000822_1_1991
Subsystem: D-lactate to cytochrome bo oxidase electron transfer

1. Indoleacetate decarboxylase, EC 4.1.1.115
   H+ + Indoleacetate => CO2 + Skatole  (cytosol)
   Genes: CP000822_1_1891 or CP000822_1_2529
Subsystem: SKATOLE-PWY-GS